A KEGG organism pathway
Organism: Prevotella histicola (Prokaryotes > Bacteria > Bacteroidota > Prevotella)
Projected from a reference pathway through KEGG orthologs, so not all of it need apply to this organism.
Only part of this genome's gene assignments is listed here.

[Reaction sequence 1 (genes listed for only part of it)]
(1) IMP => Xanthosine 5'-phosphate. IMP + NAD+ + H2O <=> Xanthosine 5'-phosphate + NADH + H+ (R01130, EC 1.1.1.205). Catalysed by IMP dehydrogenase: guaB (J5A62_01305).
(2) Xanthosine 5'-phosphate => GMP. ATP + Xanthosine 5'-phosphate + Ammonia <=> AMP + Diphosphate + GMP (R01230, EC 6.3.5.2). Catalysed by GMP synthase (glutamine-hydrolysing): guaA (J5A62_03405). Alternatively: ATP + Xanthosine 5'-phosphate + L-Glutamine + H2O <=> AMP + Diphosphate + GMP + L-Glutamate (R01231, EC 6.3.5.2). Catalysed by GMP synthase (glutamine-hydrolysing): guaA.
(3) GMP <=> GDP. ATP + GMP <=> ADP + GDP (R00332, EC 2.7.4.8). Catalysed by guanylate kinase: gmk (J5A62_06990).
(4) GDP <=> GTP. Reaction R00330.

[Reaction sequence 2 (genes listed for only part of it)]
(1) ADP => dADP. dADP + Thioredoxin disulfide + H2O <=> Thioredoxin + ADP (R02017, EC 1.17.4.1). Catalysed by ribonucleoside-diphosphate reductase alpha chain: J5A62_00080, J5A62_05850; ribonucleoside-diphosphate reductase beta chain: J5A62_00085.
(2) dADP <=> dATP. Reaction R01137.
(3) New starting compound: GDP => dGDP. dGDP + Thioredoxin disulfide + H2O <=> GDP + Thioredoxin (R02019, EC 1.17.4.1). Catalysed by ribonucleoside-diphosphate reductase alpha chain: J5A62_00080, J5A62_05850; ribonucleoside-diphosphate reductase beta chain: J5A62_00085.
(4) dGDP <=> dGTP. Reaction R01857.
(5) New starting compound: CDP => dCDP. dCDP + Thioredoxin disulfide + H2O <=> Thioredoxin + CDP (R02024, EC 1.17.4.1). Catalysed by ribonucleoside-diphosphate reductase alpha chain: J5A62_00080, J5A62_05850; ribonucleoside-diphosphate reductase beta chain: J5A62_00085.
(6) dCDP <=> dCTP. Reaction R02326.
(7) New starting compound: UDP <=> dUDP. dUDP + Thioredoxin disulfide + H2O <=> Thioredoxin + UDP (R02018, EC 1.17.4.1). Catalysed by ribonucleoside-diphosphate reductase alpha chain: J5A62_00080, J5A62_05850; ribonucleoside-diphosphate reductase beta chain: J5A62_00085.
(8) dUDP <=> dUTP. Reaction R02331.

[Reaction sequence 3 (genes listed for only part of it)]
(1) AMP => IMP. Reaction R00181.
(2) IMP => Inosine. IMP + H2O <=> Inosine + Orthophosphate (R01126, EC 3.1.3.5). Catalysed by 5'-nucleotidase: J5A62_06390; 5'/3'-nucleotidase: surE (J5A62_01755).
(3) From the substrate of step 1: AMP => Adenosine. AMP + H2O <=> Adenosine + Orthophosphate (R00183, EC 3.1.3.5). Catalysed by 5'-nucleotidase: J5A62_06390; 5'/3'-nucleotidase: surE.
(4) Adenosine => Inosine. Adenosine + H2O <=> Inosine + Ammonia (R01560, EC 3.5.4.4). Catalysed by purine-nucleoside/S-methyl-5'-thioadenosine phosphorylase / adenosine deaminase: pgeF (J5A62_06430).
(5) Inosine <=> Hypoxanthine. Inosine + Orthophosphate <=> Hypoxanthine + alpha-D-Ribose 1-phosphate (R01863, EC 2.4.2.1). Catalysed by purine-nucleoside phosphorylase: J5A62_03355; purine-nucleoside/S-methyl-5'-thioadenosine phosphorylase / adenosine deaminase: pgeF.
(6) Hypoxanthine => Xanthine. Reaction R01768 or R01769.
(7) Xanthine => Urate. Reaction R02103 or R02107.

[Reaction sequence 4 (genes listed for only part of it)]
(1) IMP => N6-(1,2-Dicarboxyethyl)-AMP. GTP + IMP + L-Aspartate <=> GDP + Orthophosphate + N6-(1,2-Dicarboxyethyl)-AMP (R01135, EC 6.3.4.4). Catalysed by adenylosuccinate synthase: J5A62_10130.
(2) N6-(1,2-Dicarboxyethyl)-AMP => AMP. N6-(1,2-Dicarboxyethyl)-AMP <=> Fumarate + AMP (R01083, EC 4.3.2.2). Catalysed by adenylosuccinate lyase: purB (J5A62_01435).
(3) AMP <=> ADP. ATP + AMP <=> 2 ADP (R00127, EC 2.7.4.3). Catalysed by adenylate kinase: J5A62_06440.
(4) ADP <=> ATP. Reaction R00331.

[Reaction sequence 5 (genes listed for only part of it)]
(1) UMP <=> UDP. ATP + UMP <=> ADP + UDP (R00158, EC 2.7.4.22). Catalysed by uridylate kinase: J5A62_06175.
(2) UDP <=> UTP. Reaction R00156.
(3) UTP => CTP. ATP + UTP + Ammonia <=> ADP + Orthophosphate + CTP (R00571, EC 6.3.4.2). Catalysed by CTP synthase: J5A62_10485. Alternatively: ATP + UTP + L-Glutamine + H2O <=> ADP + Orthophosphate + CTP + L-Glutamate (R00573, EC 6.3.4.2). Catalysed by CTP synthase: J5A62_10485.
(4) CTP <=> CDP. Reaction R00570.

[Reaction sequence 6 (genes listed for only part of it)]
(1) UDP <=> dUDP. Reaction R02018 (J5A62_00080, J5A62_05850, J5A62_00085), as in step 7 of reaction sequence 2.
(2) dUDP <=> dUTP. Reaction R02331.
(3) dUTP => dUMP. dUTP + H2O <=> dUMP + Diphosphate (R02100, EC 3.6.1.23). Catalysed by dUTP diphosphatase: dut (J5A62_00960).
(4) dUMP => dTMP. dUMP + 5,10-Methylenetetrahydrofolate <=> Dihydrofolate + dTMP (R02101, EC 2.1.1.45). Catalysed by thymidylate synthase: J5A62_10045.
(5) dTMP => dTDP. Reaction R02094.
(6) dTDP <=> dTTP. Reaction R02093.

[Reaction sequence 7 (genes listed for only part of it)]
(1) GMP => Guanosine. GMP + H2O <=> Guanosine + Orthophosphate (R01227, EC 3.1.3.5). Catalysed by 5'-nucleotidase: J5A62_06390; 5'/3'-nucleotidase: surE.
(2) Guanosine <=> Guanine. Guanosine + Orthophosphate <=> Guanine + alpha-D-Ribose 1-phosphate (R02147, EC 2.4.2.1). Catalysed by purine-nucleoside phosphorylase: J5A62_03355; purine-nucleoside/S-methyl-5'-thioadenosine phosphorylase / adenosine deaminase: pgeF.
(3) Guanine => Xanthine. Guanine + H2O <=> Xanthine + Ammonia (R01676, EC 3.5.4.3). Catalysed by guanine deaminase: J5A62_03025.
(4) Xanthine => Urate. Reaction R02103 or R02107.

[Further reactions]
  Adenine <=> AMP. AMP + Diphosphate <=> Adenine + 5-Phospho-alpha-D-ribose 1-diphosphate (R00190, EC 2.4.2.7). Catalysed by adenine phosphoribosyltransferase: J5A62_08175.
  Hypoxanthine => IMP. IMP + Diphosphate <=> Hypoxanthine + 5-Phospho-alpha-D-ribose 1-diphosphate (R01132, EC 2.4.2.8). Catalysed by hypoxanthine phosphoribosyltransferase: hpt (J5A62_06445).
  dGTP => Deoxyguanosine. dGTP + H2O <=> Deoxyguanosine + Triphosphate (R01856, EC 3.1.5.1). Catalysed by dGTPase: dgt (J5A62_00955).
  dGMP => Deoxyguanosine. dGMP + H2O <=> Deoxyguanosine + Orthophosphate (R01968, EC 3.1.3.5). Catalysed by 5'-nucleotidase: J5A62_06390; 5'/3'-nucleotidase: surE.
  Deoxyguanosine <=> Guanine. Deoxyguanosine + Orthophosphate <=> Guanine + 2-Deoxy-D-ribose 1-phosphate (R01969, EC 2.4.2.1). Catalysed by purine-nucleoside phosphorylase: J5A62_03355.
  Guanine => GMP. GMP + Diphosphate <=> Guanine + 5-Phospho-alpha-D-ribose 1-diphosphate (R01229, EC 2.4.2.22, 2.4.2.8). Catalysed by hypoxanthine phosphoribosyltransferase: hpt; xanthine phosphoribosyltransferase: xpt (J5A62_06100).
  dGMP <=> dGDP. ATP + dGMP <=> ADP + dGDP (R02090, EC 2.7.4.8). Catalysed by guanylate kinase: gmk.
  Uracil => UMP. UMP + Diphosphate <=> Uracil + 5-Phospho-alpha-D-ribose 1-diphosphate (R00966, EC 2.4.2.9). Catalysed by uracil phosphoribosyltransferase: upp (J5A62_00345).
  UMP => Uridine. UMP + H2O <=> Uridine + Orthophosphate (R00963, EC 3.1.3.5). Catalysed by 5'-nucleotidase: J5A62_06390; 5'/3'-nucleotidase: surE.
  Uridine => UMP. ATP + Uridine <=> ADP + UMP (R00964, EC 2.7.1.48). Catalysed by uridine kinase: J5A62_00440, udk (J5A62_05470).
  Uridine => UMP. GTP + Uridine <=> GDP + UMP (R00968, EC 2.7.1.48). Catalysed by uridine kinase: J5A62_00440, udk.
  Uridine <=> Uracil. Uridine + Orthophosphate <=> Uracil + alpha-D-Ribose 1-phosphate (R01876, EC 2.4.2.3). Catalysed by uridine phosphorylase: J5A62_08940.
  CMP => Cytidine. CMP + H2O <=> Cytidine + Orthophosphate (R00511, EC 3.1.3.5). Catalysed by 5'-nucleotidase: J5A62_06390; 5'/3'-nucleotidase: surE.
  Cytidine => CMP. ATP + Cytidine <=> ADP + CMP (R00513, EC 2.7.1.48). Catalysed by uridine kinase: J5A62_00440, udk.
  CMP <=> CDP. ATP + CMP <=> ADP + CDP (R00512, EC 2.7.4.25). Catalysed by CMP/dCMP kinase: J5A62_08890.
  Cytidine => CMP. GTP + Cytidine <=> GDP + CMP (R00517, EC 2.7.1.48). Catalysed by uridine kinase: J5A62_00440, udk.
  Cytidine => Uridine. Cytidine + H2O <=> Uridine + Ammonia (R01878, EC 3.5.4.5). Catalysed by cytidine deaminase: cdd (J5A62_00400).
  dCMP => dUMP. dCMP + H2O <=> dUMP + Ammonia (R01663, EC 3.5.4.12). Catalysed by dCMP deaminase: J5A62_11760.
  dUMP => Deoxyuridine. dUMP + H2O <=> Deoxyuridine + Orthophosphate (R02102, EC 3.1.3.5). Catalysed by 5'-nucleotidase: J5A62_06390; 5'/3'-nucleotidase: surE.
  Deoxyuridine => dUMP. ATP + Deoxyuridine <=> ADP + dUMP (R02099, EC 2.7.1.21). Catalysed by thymidine kinase: J5A62_06220.
  dCMP => Deoxycytidine. dCMP + H2O <=> Deoxycytidine + Orthophosphate (R01664, EC 3.1.3.5). Catalysed by 5'-nucleotidase: J5A62_06390; 5'/3'-nucleotidase: surE.
  Deoxycytidine => dCMP. ATP + Deoxycytidine <=> ADP + dCMP (R01666, EC 2.7.1.74). Catalysed by deoxyadenosine/deoxycytidine kinase: J5A62_09960, J5A62_09965.
  dCMP <=> dCDP. ATP + dCMP <=> ADP + dCDP (R01665, EC 2.7.4.25). Catalysed by CMP/dCMP kinase: J5A62_08890.
  Deoxycytidine => Deoxyuridine. Deoxycytidine + H2O <=> Deoxyuridine + Ammonia (R02485, EC 3.5.4.5). Catalysed by cytidine deaminase: cdd.
  dTMP => Thymidine. dTMP + H2O <=> Thymidine + Orthophosphate (R01569, EC 3.1.3.5). Catalysed by 5'-nucleotidase: J5A62_06390; 5'/3'-nucleotidase: surE.
  Thymidine => dTMP. ATP + Thymidine <=> ADP + dTMP (R01567, EC 2.7.1.21). Catalysed by thymidine kinase: J5A62_06220.
  dTTP => dTMP. dTTP + H2O <=> dTMP + Diphosphate (R11323, EC 3.6.1.-). Catalysed by nucleoside triphosphate pyrophosphatase: maf (J5A62_03955).
  Adenosine <=> Adenine. Adenosine + Orthophosphate <=> Adenine + alpha-D-Ribose 1-phosphate (R01561, EC 2.4.2.1). Catalysed by purine-nucleoside phosphorylase: J5A62_03355; purine-nucleoside/S-methyl-5'-thioadenosine phosphorylase / adenosine deaminase: pgeF.
  Xanthine => Xanthosine 5'-phosphate. Xanthosine 5'-phosphate + Diphosphate <=> Xanthine + 5-Phospho-alpha-D-ribose 1-diphosphate (R02142, EC 2.4.2.22, 2.4.2.8). Catalysed by hypoxanthine phosphoribosyltransferase: hpt; xanthine phosphoribosyltransferase: xpt.
  Xanthosine 5'-phosphate => Xanthosine. Xanthosine 5'-phosphate + H2O <=> Xanthosine + Orthophosphate (R02719, EC 3.1.3.5). Catalysed by 5'-nucleotidase: J5A62_06390; 5'/3'-nucleotidase: surE.
  Xanthosine <=> Xanthine. Xanthosine + Orthophosphate <=> Xanthine + alpha-D-Ribose 1-phosphate (R02297, EC 2.4.2.1). Catalysed by purine-nucleoside phosphorylase: J5A62_03355.
  ATP => dATP. ATP + Formate <=> dATP + CO2 + H2O (R11634, EC 1.1.98.6). Catalysed by ribonucleoside-triphosphate reductase (formate): nrdD (J5A62_08955).
  GTP => dGTP. GTP + Formate <=> dGTP + CO2 + H2O (R11633, EC 1.1.98.6). Catalysed by ribonucleoside-triphosphate reductase (formate): nrdD.
  UTP => UMP. UTP + H2O <=> UMP + Diphosphate (R00662, EC 3.6.1.-). Catalysed by nucleoside triphosphate pyrophosphatase: maf.
  UTP => dUTP. UTP + Formate <=> dUTP + CO2 + H2O (R11635, EC 1.1.98.6). Catalysed by ribonucleoside-triphosphate reductase (formate): nrdD.
  CTP => CMP. CTP + H2O <=> CMP + Diphosphate (R00515, EC 3.6.1.-). Catalysed by nucleoside triphosphate pyrophosphatase: maf.
  CTP => dCTP. CTP + Formate <=> dCTP + CO2 + H2O (R11636, EC 1.1.98.6). Catalysed by ribonucleoside-triphosphate reductase (formate): nrdD.
  XTP => Xanthosine 5'-phosphate. XTP + H2O <=> Xanthosine 5'-phosphate + Diphosphate (R02720, EC 3.6.1.66). Catalysed by XTP/dITP diphosphohydrolase: J5A62_00025.
  dITP => 2'-Deoxyinosine 5'-phosphate. dITP + H2O <=> 2'-Deoxyinosine 5'-phosphate + Diphosphate (R03531, EC 3.6.1.66). Catalysed by XTP/dITP diphosphohydrolase: J5A62_00025.
  2'-Deoxyinosine 5'-phosphate => Deoxyinosine. 2'-Deoxyinosine 5'-phosphate + H2O <=> Deoxyinosine + Orthophosphate (R12958, EC 3.1.3.5). Catalysed by 5'-nucleotidase: J5A62_06390; 5'/3'-nucleotidase: surE.
  Deoxyinosine <=> Hypoxanthine. Deoxyinosine + Orthophosphate <=> Hypoxanthine + 2-Deoxy-D-ribose 1-phosphate (R02748, EC 2.4.2.1). Catalysed by purine-nucleoside phosphorylase: J5A62_03355.
  dAMP <=> dADP. ATP + dAMP <=> ADP + dADP (R01547, EC 2.7.4.3). Catalysed by adenylate kinase: J5A62_06440.
  dAMP => Deoxyadenosine. dAMP + H2O <=> Deoxyadenosine + Orthophosphate (R02088, EC 3.1.3.5). Catalysed by 5'-nucleotidase: J5A62_06390; 5'/3'-nucleotidase: surE.
  Deoxyadenosine => dAMP. ATP + Deoxyadenosine <=> ADP + dAMP (R02089, EC 2.7.1.76). Catalysed by deoxyadenosine/deoxycytidine kinase: J5A62_09960, J5A62_09965.
  Deoxyadenosine <=> Adenine. Deoxyadenosine + Orthophosphate <=> Adenine + 2-Deoxy-D-ribose 1-phosphate (R02557, EC 2.4.2.1). Catalysed by purine-nucleoside phosphorylase: J5A62_03355.

The pathway described above: Nucleotide metabolism - Prevotella histicola
KEGG pathway phis01232
Class: Pathway map
